# Degradation of aromatic compounds - Geobacillus sp. WCH70
KEGG pathway gwc01220
Organism: Geobacillus sp. WCH70 (Prokaryotes > Bacteria > Bacilli > Geobacillus)
Projected from a reference pathway through KEGG orthologs, so not all of it need apply to this organism.
Class: Pathway map

Microorganisms are known to be capable of degrading diverse chemical substances including man-made chemicals in the environment that are mostly aromatic compounds. This diagram illustrates combination patterns of reaction modules for biodegradation of aromatic compounds, consisting of three main types of ring dihydroxylation modules, followed by meta- or ortho-cleavage modules, together with an optional preprocessing module for converting methyl group to carboxyl group on the aromatic ring.

Reactions:
- 2-Hydroxymuconate <=> gamma-Oxalocrotonate (R03966, EC 5.3.2.6). Catalysed by 4-oxalocrotonate tautomerase: GWCH70_3355.
- 2-Hydroxy-5-methyl-cis,cis-muconate <=> 2-Oxo-5-methyl-cis-muconate (R05389, EC 5.3.2.6). Catalysed by 4-oxalocrotonate tautomerase: GWCH70_3355.
- 1-Hydroxymethylnaphthalene => 1-Naphthaldehyde. 1-Hydroxymethylnaphthalene + NAD+ <=> 1-Naphthaldehyde + NADH + H+ (R06917, EC 1.1.1.1). Catalysed by alcohol dehydrogenase, propanol-preferring: GWCH70_0885.
- (2-Naphthyl)methanol => 2-Naphthaldehyde. (2-Naphthyl)methanol + NAD+ <=> 2-Naphthaldehyde + NADH + H+ (R06927, EC 1.1.1.1). Catalysed by alcohol dehydrogenase, propanol-preferring: GWCH70_0885.
